blankName (saracardoso/Metabolic_Models): Retinol metabolism
Organism: Homo sapiens
63 reactions and 99 genes.

reaction | equation | compartment | EC | gene rule | PMID
MAR06632 | NADP+ + retinol -> H+ + NADPH + retinal | endoplasmic reticulum | 1.1.1.300 | RDH11 or DHRS9 or RDH8 or RDH10 or RDH12 or DHRS3 | -
MAR06647 | H2O + NAD+ + retinal -> 2 H+ + NADH + retinoate | endoplasmic reticulum | 1.2.1.36 | ALDH1A2 or ALDH1A1 | - Closed in the default model.
MAR06658 | H+ + NADPH + O2 + retinoate -> 18-hydroxy-all-trans-retinoate + H2O + NADP+ | endoplasmic reticulum | 1.14.14.1 | CYP3A43 or CYP2D6 or CYP3A5 or CYP2C18 or CYP2E1 or CYP2J2 or CYP19A1 or CYP1B1 or CYP2C9 or CYP2C8 or CYP1A1 or CYP1A2 or CYP4B1 or CYP2U1 or CYP3A4 or CYP3A7 or CYP2C19 or CYP2S1 or CYP4F11 or CYP4Z1 or CYP4F12 or CYP4X1 or CYP4F8 or CYP2B6 or CYP2F1 or CYP2A13 or CYP2A7 or CYP2A6 | 12091498, 10823918
MAR06660 | 9-cis-retinoate <-> retinoate | endoplasmic reticulum | - | - | 9647871
MAR06662 | 13-cis-retinoate <-> retinoate | endoplasmic reticulum | - | - | 9647871
MAR06701 | H+ + NADPH + O2 + retinoate -> 4-hydroxy-all-trans-retinoate + H2O + NADP+ | endoplasmic reticulum | 1.14.-.- | CYP26A1 | -
MAR06703 | 4-hydroxy-all-trans-retinoate + H+ + NADPH + O2 -> 4-oxo-all-trans-retinoate + 2 H2O + NADP+ | endoplasmic reticulum | 1.14.-.- | CYP26B1 | -
MAR08713 | retinoate + UDP-glucuronate -> retinoyl-glucuronide + UDP | endoplasmic reticulum | 2.4.1.17 | UGT1A1 or UGT1A8 or UGT1A10 | -
MAR06649 | H+ + NADPH + O2 + retinal -> 4-OH-retinal + H2O + NADP+ | endoplasmic reticulum | 1.14.14.1 | CYP1A2 | 9647871
MAR06650 | retinal -> 9-cis-retinal | endoplasmic reticulum | - | RBP2 or RBP1 | 9647871 Closed in the default model.
MAR06652 | 9-cis-retinal + H2O + NAD+ <-> 9-cis-retinoate + 2 H+ + NADH | endoplasmic reticulum | 1.2.1.36 | ALDH1A2 or ALDH1A1 | 11007799, 11279029, 10559215
MAR06665 | 9-cis-retinoate + NADPH + O2 -> 4-oxo-9-cis-retinoate + H+ + H2O + NADP+ | endoplasmic reticulum | 1.14.-.- | CYP26B1 | 12091498, 10823918
MAR06669 | 4-oxo-9-cis-retinoate + UDP-glucuronate -> 4-oxo-9-cis-retinoyl-beta-glucuronide + UDP | endoplasmic reticulum | 2.4.1.17 | UGT2B10 or UGT2A3 or UGT2B28 or UGT3A1 or UGT2B4 or UGT1A6 or UGT3A2 or UGT2B7 or UGT2A1 or UGT2B15 or UGT2B17 or UGT2B11 or UGT1A5 or UGT1A9 or UGT1A1 or UGT1A8 or UGT1A10 or UGT1A3 or UGT1A7 or UGT1A4 | 8295481
MAR06654 | 9-cis-retinal + H+ + NADPH + O2 -> 4-OH-9-cis-retinal + H2O + NADP+ | endoplasmic reticulum | 1.14.14.1 | CYP1A2 | 9647871
MAR06656 | 4-OH-9-cis-retinal + H+ + NADPH + O2 -> 4-oxo-9-cis-retinal + 2 H2O + NADP+ | endoplasmic reticulum | 1.14.14.1 | CYP1A2 | -
MAR06673 | 13-cis-retinal <-> retinal | endoplasmic reticulum | - | - | 9647871
MAR06633 | NAD+ + retinol -> H+ + NADH + retinal | endoplasmic reticulum | 1.1.1.1, 1.1.1.105 | HSD17B6 or RDH5 or ADHFE1 or SDR16C5 or ADH6 or ADH1A or ADH7 or ADH1B or ADH5 or ADH4 or ADH1C | - Closed in the default model.
MAR06636 | H2O + retinyl-ester -> H+ + retinol + fatty acid pool | cytosol | 3.1.1.1, 3.1.1.3 | PNPLA4 or LIPE or PNPLA3 or LIPG or AADAC or DAGLA or RBP4 or CES5A or DAGLB or LIPC or CEL or CES3 or CES2 or PNLIP or PNPLA2 or LIPF or PNLIPRP1 or CES1 or PNLIPRP3 or PNLIPRP2 | - Closed in the default model.
MAR06630 | NADP+ + retinol -> H+ + NADPH + retinal | cytosol | 1.1.1.300 | RDH11 or DHRS9 or RDH8 or RDH10 or RDH12 or DHRS3 | - Closed in the default model.
MAR06646 | H2O + NAD+ + retinal -> 2 H+ + NADH + retinoate | cytosol | 1.2.1.36 | ALDH1A2 or ALDH1A1 | - Closed in the default model.
MAR06657 | H+ + NADPH + O2 + retinoate -> 18-hydroxy-all-trans-retinoate + H2O + NADP+ | cytosol | 1.14.14.1 | CYP3A43 or CYP2D6 or CYP3A5 or CYP2C18 or CYP2E1 or CYP2J2 or CYP19A1 or CYP1B1 or CYP2C9 or CYP2C8 or CYP1A1 or CYP1A2 or CYP4B1 or CYP2U1 or CYP3A4 or CYP3A7 or CYP2C19 or CYP2S1 or CYP4F11 or CYP4Z1 or CYP4F12 or CYP4X1 or CYP4F8 or CYP2B6 or CYP2F1 or CYP2A13 or CYP2A7 or CYP2A6 | 12091498, 10823918
MAR06659 | 9-cis-retinoate <-> retinoate | cytosol | - | - | 9647871
MAR06661 | 13-cis-retinoate <-> retinoate | cytosol | - | GSTM1 | 9647871
MAR06700 | H+ + NADPH + O2 + retinoate -> 4-hydroxy-all-trans-retinoate + H2O + NADP+ | cytosol | 1.14.-.- | CYP26A1 | -
MAR06702 | 4-hydroxy-all-trans-retinoate + H+ + NADPH + O2 -> 4-oxo-all-trans-retinoate + 2 H2O + NADP+ | cytosol | 1.14.-.- | CYP26B1 | -
MAR08698 | 2 H+ + NADPH + retinoate -> H2O + NADP+ + retinal | cytosol | - | - | - Closed in the default model.
MAR06648 | H+ + NADPH + O2 + retinal -> 4-OH-retinal + H2O + NADP+ | cytosol | 1.14.14.1 | CYP1A2 | 9647871
MAR06651 | retinal -> 11-cis-retinal | cytosol | - | RBP2 or RBP1 | - Closed in the default model.
MAR06638 | 11-cis-retinal + H+ + NADH -> 11-cis-retinol + NAD+ | cytosol | 1.1.1.105 | HSD17B6 or RDH5 or RDH16 or RLBP1 or DHRS4 or SDR16C5 or DHRS4L2 or RBP3 | - Closed in the default model.
MAR08711 | 11-cis-retinol <-> retinol | cytosol | - | - | -
MAR06631 | NAD+ + retinol -> H+ + NADH + retinal | cytosol | 1.1.1.1, 1.1.1.105 | HSD17B6 or RDH5 or ADHFE1 or SDR16C5 or ADH6 or ADH1A or ADH7 or ADH1B or ADH5 or ADH4 or ADH1C | - Closed in the default model.
MAR06690 | APE + H+ + H2O <-> PE-LD pool + retinal | cytosol | - | - | -
MAR06691 | A2PE-H2 + H2O <-> APE + H+ + retinal | cytosol | - | - | -
MAR08702 | 9-cis-retinal <-> retinal | cytosol | - | - | -
MAR06634 | NADPH + O2 + retinol -> 4-oxoretinol + H+ + H2O + NADP+ | cytosol | 1.14.-.- | CYP26A1 | -
MAR06641 | H+ + NADPH + O2 + retinol -> 4-hydroxyvitamin A1 + H2O + NADP+ | cytosol | 1.14.-.- | CYP26B1 | 9581846
MAR06643 | retinol -> 9-cis-retinol | cytosol | - | RBP2 or RBP1 | -
MAR06645 | retinol -> 13-cis-retinol | cytosol | - | RBP2 or RBP1 | -
MAR08710 | 13-cis-retinal + H+ + NADH <-> 13-cis-retinol + NAD+ | cytosol | 1.1.1.315 | RDH5 | -
MAR08709 | 11-cis-retinal + H+ + NADPH -> 11-cis-retinol + NADP+ | cytosol | 1.1.1.105 | HSD17B6 or RDH5 or RDH16 or RLBP1 or DHRS4 or SDR16C5 or DHRS4L2 or RBP3 | - Closed in the default model.
MAR08700 | H+ + NADPH + O2 + retinoate -> 4-hydroxyretinoic acid + H2O + NADP+ | cytosol | - | CYP2J2 or CYP2C9 or CYP2C8 | - Closed in the default model.
MAR06637 | H2O + retinyl-ester -> 11-cis-retinol + H+ + fatty acid pool | cytosol | 3.1.1.64 | RPE65 | - Closed in the default model.
MAR06642 | H+ + NADPH + O2 + retinol -> 4-hydroxyvitamin A1 + H2O + NADP+ | endoplasmic reticulum | 1.14.-.- | CYP26B1 | 9581846
MAR06644 | 9-cis-retinal + H+ + NADH -> 9-cis-retinol + NAD+ | cytosol | 1.1.1.105 | HSD17B6 or RDH5 or RDH16 or RLBP1 or DHRS4 or SDR16C5 or DHRS4L2 or RBP3 | - Closed in the default model.
MAR06653 | 9-cis-retinal + H+ + NADPH + O2 -> 4-OH-9-cis-retinal + H2O + NADP+ | cytosol | 1.14.14.1 | CYP1A2 | 9647871
MAR06655 | 4-OH-9-cis-retinal + H+ + NADPH + O2 -> 4-oxo-9-cis-retinal + 2 H2O + NADP+ | cytosol | 1.14.14.1 | CYP1A2 | -
MAR06664 | 9-cis-retinoate + NADPH + O2 -> 4-oxo-9-cis-retinoate + H+ + H2O + NADP+ | cytosol | 1.14.-.- | CYP26B1 | 12091498, 10823918
MAR06668 | 4-oxo-9-cis-retinoate + UDP-glucuronate <-> 4-oxo-9-cis-retinoyl-beta-glucuronide + UDP | cytosol | 2.4.1.17 | UGT2B10 or UGT2A3 or UGT2B28 or UGT3A1 or UGT2B4 or UGT1A6 or UGT3A2 or UGT2B7 or UGT2A1 or UGT2B15 or UGT2B17 or UGT2B11 or UGT1A5 or UGT1A9 or UGT1A1 or UGT1A8 or UGT1A10 or UGT1A3 or UGT1A7 or UGT1A4 | 8295481
MAR06672 | 13-cis-retinal -> retinal | cytosol | - | - | 9647871 Closed in the default model.
MAR06674 | 13-cis-retinal + H2O + NAD+ -> 2 H+ + NADH + retinoate | endoplasmic reticulum | 1.2.1.36 | ALDH1A2 or ALDH1A1 | 10559215 Closed in the default model.
MAR06675 | 13-cis-retinal + H2O + NAD+ -> 13-cis-retinoate + 2 H+ + NADH | cytosol | 1.2.1.36 | ALDH1A2 or ALDH1A1 | 10559215, 11007799 Closed in the default model.
MAR06679 | 13-cis-retinoate + UDP-glucuronate -> 13-cis-retinoyl-glucuronide + UDP | cytosol | 2.4.1.17 | UGT2B10 or UGT2A3 or UGT2B28 or UGT3A1 or UGT2B4 or UGT1A6 or UGT3A2 or UGT2B7 or UGT2A1 or UGT2B15 or UGT2B17 or UGT2B11 or UGT1A5 or UGT1A9 or UGT1A1 or UGT1A8 or UGT1A10 or UGT1A3 or UGT1A7 or UGT1A4 | 10702251
MAR06687 | 13-cis-retinoate + H+ + NADPH + O2 -> 5,8-epoxy-13-cis-retinoate + H2O + NADP+ | cytosol | 1.14.-.- | CYP26B1 | 11221542
MAR08699 | 13-cis-retinal + H2O + NADP+ <-> 13-cis-retinoate + 2 H+ + NADPH | cytosol | - | - | -
MAR06676 | 13-cis-retinal + H2O + NAD+ <-> 13-cis-retinoate + 2 H+ + NADH | endoplasmic reticulum | 1.2.1.36 | ALDH1A2 or ALDH1A1 | 10559215, 11007799
MAR06680 | 13-cis-retinoate + UDP-glucuronate -> 13-cis-retinoyl-beta-D-glucuronide + UDP | endoplasmic reticulum | 2.4.1.17 | UGT2B10 or UGT2A3 or UGT2B28 or UGT3A1 or UGT2B4 or UGT1A6 or UGT3A2 or UGT2B7 or UGT2A1 or UGT2B15 or UGT2B17 or UGT2B11 or UGT1A5 or UGT1A9 or UGT1A1 or UGT1A8 or UGT1A10 or UGT1A3 or UGT1A7 or UGT1A4 | 10702251
MAR06682 | 13-cis-retinoate + H+ + NADPH + O2 -> 4-oxo-13-cis-retinoate + H2O + NADP+ | endoplasmic reticulum | 1.14.-.- | CYP26B1 | 12091498, 10823918
MAR08717 | 13-cis-retinoate + UDP-glucuronate -> 13-cis-retinoyl-glucuronide + UDP | endoplasmic reticulum | 2.4.1.17 | UGT1A1 or UGT1A8 or UGT1A10 | - Closed in the default model.
MAR06677 | 13-cis-retinal + H+ + NADPH + O2 -> 4-OH-13-cis-retinal + H2O + NADP+ | cytosol | 1.14.-.- | CYP26A1 | 9647871
MAR06678 | 13-cis-retinal + H+ + NADPH + O2 -> 4-OH-13-cis-retinal + H2O + NADP+ | endoplasmic reticulum | 1.14.-.- | CYP26A1 | 9647871
MAR06692 | A2PE-H2 + FAD <-> A2PE + FADH2 | cytosol | - | - | -
MAR06693 | A2PE + H2O <-> H+ + N-retinylidene-N-retinylethanolamine + phosphatidate-LD-PE pool | cytosol | - | - | -
MAR08697 | beta-carotene + O2 -> 2 retinal | cytosol | 3.1.6.14 | BCO1 | -

Genes: RDH11, DHRS9, RDH8, RDH10, RDH12, DHRS3, HSD17B6, RDH5, ADHFE1, SDR16C5, ADH6, ADH1A, ADH7, ADH1B, ADH5, ADH4, ADH1C, CYP26A1, PNPLA4, LIPE, PNPLA3, LIPG, AADAC, DAGLA, RBP4, CES5A, DAGLB, LIPC, CEL, CES3, CES2, PNLIP, PNPLA2, LIPF, PNLIPRP1, CES1, PNLIPRP3, PNLIPRP2, RPE65, RDH16, RLBP1, DHRS4, DHRS4L2, RBP3, CYP26B1, RBP2, RBP1, ALDH1A2, ALDH1A1, CYP1A2, CYP3A43, CYP2D6, CYP3A5, CYP2C18, CYP2E1, CYP2J2, CYP19A1, CYP1B1, CYP2C9, CYP2C8, CYP1A1, CYP4B1, CYP2U1, CYP3A4, CYP3A7, CYP2C19, CYP2S1, CYP4F11, CYP4Z1, CYP4F12, CYP4X1, CYP4F8, CYP2B6, CYP2F1, CYP2A13, CYP2A7, CYP2A6, GSTM1, UGT2B10, UGT2A3, UGT2B28, UGT3A1, UGT2B4, UGT1A6, UGT3A2, UGT2B7, UGT2A1, UGT2B15, UGT2B17, UGT2B11, UGT1A5, UGT1A9, UGT1A1, UGT1A8, UGT1A10, UGT1A3, UGT1A7, UGT1A4, BCO1